One subsystem of Path2Models BMID000000140899, a genome-scale metabolic model of Streptococcus suis (strain SC84): 11 reactions and 3 genes.
The model assigns no subsystems; reactions are grouped by the KEGG pathway of their KEGG reaction, so a group may be only a fragment of its pathway. Arrows are two-way because the pipeline did not curate directions.

reaction | equation | compartment | EC | gene rule | PMID
5-Amino-2-oxopentanoate:2-oxoglutarate aminotransferase | 3-(imidazol-4-yl)-2-oxopropyl phosphate(2-) + L-glutamate <=> L-histidinol phosphate(1-) + 2-oxoglutarate | intracellular | 2.6.1.9 | SSUSC84_0728 or MetaCyc_GJFC_796_MONOMER | -
L-Histidinol-phosphate phosphohydrolase | L-histidinol(1+) + phosphate <=> L-histidinol phosphate(1-) + H2O | intracellular | 3.1.3.15 | - | -
S-adenosyl-L-methionine:L-histidine N-methyltransferase | H(+) + S-adenosyl-L-homocysteine + N(pros)-methyl-L-histidine <=> L-histidine zwitterion + S-adenosyl-L-methionine | intracellular | 2.1.1.- | SSUSC84_0381 | -
L-histidinal:NAD+ oxidoreductase | H2O + L-histidinal + NAD(+) <=> 2 H(+) + NADH(2-) + L-histidine zwitterion | intracellular | 1.1.1.23 | - | -
L-Histidinol:NAD+ oxidoreductase | H(+) + NADH(2-) + L-histidinal <=> L-histidinol(1+) + NAD(+) | intracellular | 1.1.1.23 | - | -
1-(5-phospho-D-ribosyl)-ATP:diphosphate phospho-alpha-D-ribosyl-transferase | ATP + 5-phosphoribosyl diphosphate <=> diphosphate(3-) + 1-(5-phospho-D-ribosyl)-ATP | intracellular | 2.4.2.17 | - | -
Phosphoribosyl-ATP pyrophosphohydrolase | H(+) + diphosphate(3-) + 1-(5-phosphoribosyl)-5'-AMP <=> 1-(5-phospho-D-ribosyl)-ATP + H2O | intracellular | 3.6.1.31 | - | -
1-(5-phospho-D-ribosyl)-AMP 1,6-hydrolase | 1-(5-phospho-D-ribosyl)-5-[(5-phospho-D-ribosylamino)methylideneamino]imidazole-4-carboxamide(4-) <=> 1-(5-phosphoribosyl)-5'-AMP + H2O | intracellular | 3.5.4.19 | - | -
N-(5'-Phospho-D-ribosylformimino)-5-amino-1- (5''-phospho-D-ribosyl)-4-imidazolecarboxamide ketol-isomerase | 1-(5-phospho-D-ribosyl)-5-[(5-phospho-D-ribosylamino)methylideneamino]imidazole-4-carboxamide(4-) <=> 5-[(5-phospho-1-deoxy-D-ribulos-1-ylimino)methylamino]-1-(5-phospho-D-ribosyl)imidazole-4-carboxamide | intracellular | 5.3.1.16 | - | -
R04558 | H(+) + D-erythro-1-(imidazol-4-yl)glycerol 3-phosphate(2-) + 5-amino-1-(5-phospho-D-ribosyl)imidazole-4-carboxamide(2-) + L-glutamate <=> 5-[(5-phospho-1-deoxy-D-ribulos-1-ylimino)methylamino]-1-(5-phospho-D-ribosyl)imidazole-4-carboxamide + L-glutamine zwitterion | intracellular | 2.4.2.-, 4.1.3.- | - | -
D-erythro-1-(Imidazol-4-yl)glycerol 3-phosphate hydro-lyase | 3-(imidazol-4-yl)-2-oxopropyl phosphate(2-) + H2O <=> D-erythro-1-(imidazol-4-yl)glycerol 3-phosphate(2-) | intracellular | 4.2.1.19 | - | -

Genes: SSUSC84_0728, MetaCyc_GJFC_796_MONOMER, SSUSC84_0381

Subsystem: Histidine metabolism